One subsystem of NGO_556 (aimeepotter/Gc_GENRE_2022), a genome-scale metabolic model of an organism or community that the file does not name: 127 reactions and 61 genes.
The model file names no subsystems; reactions are grouped by the subsystem or pathway that their identifiers have in BiGG, VMH, KEGG or MetaCyc, so a group may be only a fragment of its pathway.

1. Agt
   silver [cytosol] + H [extracellular space] -> silver [extracellular space] + H [cytosol]
   Genes: NGO1363

2. AKGt3pp
   2-Oxoglutarate [periplasm] + Sodium [periplasm] -> 2-Oxoglutarate [cytosol] + Sodium [cytosol]
   Genes: NGO1485 or NGO0377 or NGO1957

3. ALADt
   D-Alanine [periplasm] -> D-Alanine [cytosol]
   Genes: Orphan

4. ALAt1pp
   L-Alanine [periplasm] + H [periplasm] <-> L-Alanine [cytosol] + H [cytosol]
   Genes: NGO1290 or NGO1787

5. ARGt1pp
   L-Arginine [periplasm] + H [periplasm] <-> L-Arginine [cytosol] + H [cytosol]
   Genes: NGO1290 or NGO1787

6. ASNt1pp
   L-Asparagine [periplasm] + H [periplasm] <-> L-Asparagine [cytosol] + H [cytosol]
   Genes: NGO1290 or NGO1787

7. ASNt2pp
   L-Asparagine [periplasm] + Sodium [periplasm] <-> L-Asparagine [cytosol] + Sodium [cytosol]
   Genes: NGO1957

8. ASPt1pp
   L-Aspartate [periplasm] + H [periplasm] <-> L-Aspartate [cytosol] + H [cytosol]
   Genes: NGO1290 or NGO1787

9. CAt1pp
   Calcium [cytosol] + Sodium [periplasm] <-> Calcium [periplasm] + Sodium [cytosol]
   Genes: Orphan

10. CITt1pp
   Citrate [periplasm] + Sodium [periplasm] -> Citrate [cytosol] + Sodium [cytosol]
   Genes: NGO0377

11. CLt4
   Chloride [periplasm] -> Chloride [cytosol]
   Genes: NGO1467 or NGO1195

12. COBALT2t1pp
   Co2 [periplasm] -> Co2 [cytosol]
   Genes: Orphan

13. COBALT2t2pp
   Co2 [cytosol] + H [periplasm] -> Co2 [periplasm] + H [cytosol]
   Genes: NGO0144

14. COtex
   Carbon monoxide [extracellular space] <-> Carbon monoxide [periplasm]
   Genes: NGO1812

15. COtpp
   Carbon monoxide [periplasm] <-> Carbon monoxide [cytosol]
   Genes: Sgene

16. CYSt1pp
   L-Cysteine [periplasm] + H [periplasm] <-> L-Cysteine [cytosol] + H [cytosol]
   Genes: NGO1290 or NGO1787

17. CYSt2pp
   L-Cysteine [periplasm] + Sodium [periplasm] <-> L-Cysteine [cytosol] + Sodium [cytosol]
   Genes: NGO1957

18. DHAPtex
   Dihydroxyacetone phosphate [extracellular space] <-> Dihydroxyacetone phosphate [periplasm]
   Genes: NGO1812

19. DLACt2pp
   H [periplasm] + D-Lactate [periplasm] <-> H [cytosol] + D-Lactate [cytosol]
   Genes: NGO1449

20. Fumt1pp
   Fumarate [periplasm] + Sodium [periplasm] -> Fumarate [cytosol] + Sodium [cytosol]
   Genes: NGO0377 or NGO1957

21. GLCtpp
   D-Glucose [periplasm] + H [periplasm] -> D-Glucose [cytosol] + H [cytosol]
   Genes: NGO0142

22. GLNt1pp
   L-Glutamine [periplasm] + H [periplasm] <-> L-Glutamine [cytosol] + H [cytosol]
   Genes: NGO1290 or NGO1787

23. GLNt2pp
   L-Glutamine [periplasm] + Sodium [periplasm] <-> L-Glutamine [cytosol] + Sodium [cytosol]
   Genes: NGO1957

24. GLUt1pp
   L-Glutamate [periplasm] + H [periplasm] <-> L-Glutamate [cytosol] + H [cytosol]
   Genes: NGO1368 or NGO1290 or NGO1787

25. Glycine transport via ABC system
   ATP [cytosol] + Glycine [periplasm] + H2O [cytosol] -> ADP [cytosol] + Glycine [cytosol] + H [cytosol] + Phosphate [cytosol]
   Genes: (NGO0374 and NGO0373 and NGO0372) or (NGO0968 and NGO0269 and NGO1152)

26. GLYt1pp
   Glycine [periplasm] + H [periplasm] -> Glycine [cytosol] + H [cytosol]
   Genes: NGO1290 or NGO1787

27. HGFE
   Hemoglobin [extracellular space] -> Hemoglobin residue [extracellular space] + 4 Protoheme [periplasm]
   Genes: NGO2110 and NGO2109

28. PHEMEtpp
   Protoheme [periplasm] -> Protoheme [cytosol]
   Genes: Orphan

29. CYTCS
   Protoheme [cytosol] -> ferricytochrome, cytc [periplasm]
   Genes: NGO0293

30. CYOX
   4 ferricytochrome, cytc [periplasm] + 4 H [cytosol] + O2 [cytosol] <-> 4 ferrocytochrome, cytc [periplasm] + 2 H2O [cytosol]
   Genes: NGO1371 and NGO1373 and NGO1374 and (NGO1080 or NGO0101)

31. NOR
   2 ferricytochrome, cytc [periplasm] + 2 H [cytosol] + 2 Nitric-oxide [periplasm] <-> 2 ferrocytochrome, cytc [periplasm] + H2O [periplasm] + Nitrous-oxide [periplasm]
   Genes: NGO1275 and NGO1328

32. UCYR
   2 ferrocytochrome, cytc [periplasm] + Ubiquinol-8 [cytosol] <-> 2 ferricytochrome, cytc [periplasm] + 2 H [periplasm] + Ubiquinone-8 [cytosol]
   Genes: NGO2031 and NGO2030 and NGO2029 and (NGO1080 or NGO0101 or Orphan)

33. Hgtpp
   Hg2 [periplasm] + ATP [cytosol] + H2O [cytosol] -> Hg2 [cytosol] + ADP [cytosol] + H [cytosol] + Phosphate [cytosol]
   Genes: NGO0537

34. HISt1pp
   H [periplasm] + L-Histidine [periplasm] <-> H [cytosol] + L-Histidine [cytosol]
   Genes: NGO1290 or NGO1787

35. ILEt1pp
   H [periplasm] + L-Isoleucine [periplasm] <-> H [cytosol] + L-Isoleucine [cytosol]
   Genes: NGO1290 or NGO1787

36. Ktpp
   H [periplasm] + potassium [periplasm] -> H [cytosol] + potassium [cytosol]
   Genes: NGO0230

37. LEUt1pp
   H [periplasm] + L-Leucine [periplasm] <-> H [cytosol] + L-Leucine [cytosol]
   Genes: NGO1290 or NGO1787

38. LLACt3pp
   H [periplasm] + L-Lactate [periplasm] <-> H [cytosol] + L-Lactate [cytosol]
   Genes: NGO1449

39. LPS3tex
   mature lps, immunotype 3 [cytosol] -> mature lps, immunotype 3 [extracellular space]
   Genes: Orphan

40. LPS8tex
   galactosyl-inner-core-oligosaccharide-lipid-A, also mature lps, immunotype 8 [cytosol] -> galactosyl-inner-core-oligosaccharide-lipid-A, also mature lps, immunotype 8 [extracellular space]
   Genes: Orphan

41. LYSt1pp
   H [periplasm] + L-Lysine [periplasm] <-> H [cytosol] + L-Lysine [cytosol]
   Genes: NGO1290 or NGO1787

42. MAc1
   Acetyl-CoA [cytosol] + H2O [periplasm] + three-linked-disacharide-tetrapeptide-murein-units-uncrosslinked-middle-of-chain [periplasm] -> Coenzyme-A [cytosol] + three-linked-disacharide-tetrapeptide-murein-units-uncrosslinked-middle-of-chain-O-acytelated [periplasm]
   Genes: NGO0533 and NGO0534 and Orphan

43. MAc7
   Acetyl-CoA [cytosol] + H2O [periplasm] + three-linked-disacharide-tetrapeptide-murein-units-uncrosslinked-middle-of-chain-O-acytelated [periplasm] -> Coenzyme-A [cytosol] + three-linked-disacharide-tetrapeptide-murein-units-uncrosslinked-middle-of-chain-di-O-acytelated [periplasm]
   Genes: NGO0533 and NGO0534 and Orphan

44. MAc8
   Acetyl-CoA [cytosol] + H2O [periplasm] + three-linked-disacharide-tetrapeptide-murein-units-uncrosslinked-middle-of-chain-di-O-acytelated [periplasm] -> Coenzyme-A [cytosol] + three-linked-disacharide-tetrapeptide-murein-units-uncrosslinked-middle-of-chain-tri-O-acytelated [periplasm]
   Genes: NGO0533 and NGO0534 and Orphan

45. MAc2
   Acetyl-CoA [cytosol] + H2O [periplasm] + three-disacharide-linked-murein-units-tetrapeptide-crosslinked-tetrapeptide-A2pm-D-ala--tetrapeptide-corsslinked-tetrapeptide-A2pm-D-ala--middle-of-chain [periplasm] -> Coenzyme-A [cytosol] + three-disacharide-linked-murein-units-tetrapeptide-crosslinked-tetrapeptide-A2pm-D-ala--tetrapeptide-corsslinked-tetrapeptide-A2pm-D-ala--middle-of-chain-O_acytelated [periplasm]
   Genes: NGO0533 and NGO0534 and Orphan

46. MAc3
   Acetyl-CoA [cytosol] + H2O [periplasm] + two-linked-disacharide-pentapeptide-and-tetrapeptide-murein-units-uncrosslinked-middle-of-chain [periplasm] -> Coenzyme-A [cytosol] + two-linked-disacharide-pentapeptide-and-tetrapeptide-murein-units-uncrosslinked-middle-of-chain-O-acytelated [periplasm]
   Genes: NGO0533 and NGO0534 and Orphan

47. MAc4
   Acetyl-CoA [cytosol] + H2O [periplasm] + two-linked-disacharide-tetrapeptide-murein-units-uncrosslinked-middle-of-chain [periplasm] -> Coenzyme-A [cytosol] + two-linked-disacharide-tetrapeptide-murein-units-uncrosslinked-middle-of-chain-O-acytelated [periplasm]
   Genes: NGO0533 and NGO0534 and Orphan

48. MAc5
   Acetyl-CoA [cytosol] + H2O [periplasm] + two-linked-disacharide-tetrapeptide-murein-units-uncrosslinked-middle-of-chain-O-acytelated [periplasm] -> Coenzyme-A [cytosol] + two-linked-disacharide-tetrapeptide-murein-units-uncrosslinked-middle-of-chain-di-O-acytlated [periplasm]
   Genes: NGO0533 and NGO0534 and Orphan

49. MAc6
   Acetyl-CoA [cytosol] + H2O [periplasm] + two-linked-disacharide-tetrapeptide-and-tripeptide-murein-units-uncrosslinked-middle-of-chain [periplasm] -> Coenzyme-A [cytosol] + two-linked-disacharide-tetrapeptide-and-tripeptide-murein-units-uncrosslinked-middle-of-chain-O-acytelated [periplasm]
   Genes: NGO0533 and NGO0534 and Orphan

50. Malt1pp
   L-Malate [periplasm] + Sodium [periplasm] -> L-Malate [cytosol] + Sodium [cytosol]
   Genes: NGO1485 or NGO0377 or NGO1957

51. MALTpp
   Maltose [periplasm] -> Maltose [cytosol]
   Genes: Orphan

52. METLabcpp
   ATP [cytosol] + H2O [cytosol] + L-Methionine [periplasm] -> ADP [cytosol] + H [cytosol] + L-Methionine [cytosol] + Phosphate [cytosol]
   Genes: (NGO0374 and NGO0373 and NGO0372) or (NGO0968 and NGO0269 and NGO1152)

53. METt1pp
   H [periplasm] + L-Methionine [periplasm] <-> H [cytosol] + L-Methionine [cytosol]
   Genes: NGO1290 or NGO1787

54. MG2t1pp
   2 H [cytosol] + magnesium [periplasm] <-> 2 H [periplasm] + magnesium [cytosol]
   Genes: NGO0144

55. MG2t2pp
   magnesium [periplasm] -> magnesium [cytosol]
   Genes: NGO1188

56. MN2abcpp
   ATP [cytosol] + H2O [cytosol] + Mn2 [periplasm] -> ADP [cytosol] + H [cytosol] + Mn2 [cytosol] + Phosphate [cytosol]
   Genes: NGO0168 and NGO0169 and NGO0170

57. NAtpp
   H [periplasm] + Sodium [cytosol] -> H [cytosol] + Sodium [periplasm]
   Genes: NGO0143 or NGO0291 or NGO0136

58. OAAt1pp
   Sodium [periplasm] + Oxaloacetate [periplasm] -> Sodium [cytosol] + Oxaloacetate [cytosol]
   Genes: NGO0377 or NGO1957

59. PA141babcpp
   ATP [cytosol] + H2O [cytosol] + 1-tetradecanoyl-2-octadeca-cis-7-enoyl-sn-glycerol-3-phosphate [cytosol] -> ADP [cytosol] + H [cytosol] + 1-tetradecanoyl-2-octadeca-cis-7-enoyl-sn-glycerol-3-phosphate [periplasm] + Phosphate [cytosol]
   Genes: NGO1682 and NGO1801

60. PLIPA1A141b
   1e-07 Calcium [cytosol] + H2O [periplasm] + 1-tetradecanoyl-2-octadeca-cis-7-enoyl-sn-glycerol-3-phosphate [periplasm] -> 2-octadec-7-enoyl-sn-glycerol-3-phosphate [periplasm] + tetradecanoate-n-C140 [periplasm]
   Genes: NGO1492

61. 2AGPA181atipp
   2-octadec-7-enoyl-sn-glycerol-3-phosphate [periplasm] -> 2-octadec-7-enoyl-sn-glycerol-3-phosphate [cytosol]
   Genes: NGO1682 and NGO1801

62. PA160aabcpp
   ATP [cytosol] + H2O [cytosol] + 1-hexadecanoyl-2-dodecanoyl-sn-glycerol-3-phosphate [cytosol] -> ADP [cytosol] + H [cytosol] + 1-hexadecanoyl-2-dodecanoyl-sn-glycerol-3-phosphate [periplasm] + Phosphate [cytosol]
   Genes: NGO1682 and NGO1801

63. PLIPA1A160a
   1e-07 Calcium [cytosol] + H2O [periplasm] + 1-hexadecanoyl-2-dodecanoyl-sn-glycerol-3-phosphate [periplasm] -> 2-dodecanoyl-sn-glycerol-3-phosphate [periplasm] + Hexadecanoate-n-C160 [periplasm]
   Genes: NGO1492

64. PA160babcpp
   ATP [cytosol] + H2O [cytosol] + 1-hexadecanoyl-2-myristoyl-sn-glycerol-3-phosphate [cytosol] -> ADP [cytosol] + H [cytosol] + 1-hexadecanoyl-2-myristoyl-sn-glycerol-3-phosphate [periplasm] + Phosphate [cytosol]
   Genes: NGO1682 and NGO1801

65. PLIPA1A160b
   1e-07 Calcium [cytosol] + H2O [periplasm] + 1-hexadecanoyl-2-myristoyl-sn-glycerol-3-phosphate [periplasm] -> 2-tetradecanoyl-sn-glycerol-3-phosphate [periplasm] + Hexadecanoate-n-C160 [periplasm]
   Genes: NGO1492

66. PA160cabcpp
   ATP [cytosol] + H2O [cytosol] + 1-hexadecanoyl-2-hexadeca-trans-9-enoyl-sn-glycerol-3-phosphate [cytosol] -> ADP [cytosol] + H [cytosol] + 1-hexadecanoyl-2-hexadeca-trans-9-enoyl-sn-glycerol-3-phosphate [periplasm] + Phosphate [cytosol]
   Genes: NGO1682 and NGO1801

67. PLIPA1A160c
   1e-07 Calcium [cytosol] + H2O [periplasm] + 1-hexadecanoyl-2-hexadeca-trans-9-enoyl-sn-glycerol-3-phosphate [periplasm] -> 2-hexadec-trans-9-enoyl-sn-glycerol-3-phosphate [periplasm] + Hexadecanoate-n-C160 [periplasm]
   Genes: NGO1492

68. 2AGpa161tipp
   2-hexadec-trans-9-enoyl-sn-glycerol-3-phosphate [periplasm] -> 2-hexadec-trans-9-enoyl-sn-glycerol-3-phosphate [cytosol]
   Genes: NGO1682 and NGO1801

69. PA160eabcpp
   ATP [cytosol] + H2O [cytosol] + 1-hexadecanoyl-2-octadecanoyl-sn-glycerol-3-phosphate [cytosol] -> ADP [cytosol] + H [cytosol] + 1-hexadecanoyl-2-octadecanoyl-sn-glycerol-3-phosphate [periplasm] + Phosphate [cytosol]
   Genes: NGO1682 and NGO1801

70. PLIPA1A160e
   1e-07 Calcium [cytosol] + H2O [periplasm] + 1-hexadecanoyl-2-octadecanoyl-sn-glycerol-3-phosphate [periplasm] -> 2-octadecanoyl-sn-glycerol-3-phosphate [periplasm] + Hexadecanoate-n-C160 [periplasm]
   Genes: NGO1492

71. pa161abcpp
   ATP [cytosol] + H2O [cytosol] + 1-2-dihexadec-trans-9-enoyl-sn-glycerol-3-phosphate [cytosol] -> ADP [cytosol] + H [cytosol] + 1-2-dihexadec-trans-9-enoyl-sn-glycerol-3-phosphate [periplasm] + Phosphate [cytosol]
   Genes: NGO1682 and NGO1801

72. PLIPA1A161a
   1e-07 Calcium [cytosol] + H2O [periplasm] + 1-2-dihexadec-trans-9-enoyl-sn-glycerol-3-phosphate [periplasm] -> 2-hexadec-trans-9-enoyl-sn-glycerol-3-phosphate [periplasm] + Hexadeca-trans-9-enoyloate-n-C161 [periplasm]
   Genes: NGO1492

73. pa181abcpp
   ATP [cytosol] + H2O [cytosol] + 1-2-dioctadec-7-enoyl-sn-glycerol-3-phosphate [cytosol] -> ADP [cytosol] + H [cytosol] + 1-2-dioctadec-7-enoyl-sn-glycerol-3-phosphate [periplasm] + Phosphate [cytosol]
   Genes: NGO1682 and NGO1801

74. PE141babcpp
   ATP [cytosol] + H2O [cytosol] + pe141b [cytosol] -> ADP [cytosol] + H [cytosol] + pe141b [periplasm] + Phosphate [cytosol]
   Genes: NGO1682 and NGO1801

75. PLIPA1E141b
   1e-07 Calcium [cytosol] + H2O [periplasm] + pe141b [periplasm] -> 2-Acyl-sn-glycero-3-phosphoethanolamine-n-C181(c7) [periplasm] + tetradecanoate-n-C140 [periplasm]
   Genes: NGO1492

76. 2agpe181tipp
   2-Acyl-sn-glycero-3-phosphoethanolamine-n-C181(c7) [periplasm] -> 2-Acyl-sn-glycero-3-phosphoethanolamine-n-C181(c7) [cytosol]
   Genes: NGO1682 and NGO1801

77. PE160aabcpp
   ATP [cytosol] + H2O [cytosol] + pe160a [cytosol] -> ADP [cytosol] + H [cytosol] + pe160a [periplasm] + Phosphate [cytosol]
   Genes: NGO1682 and NGO1801

78. PLIPA1E160a
   1e-07 Calcium [cytosol] + H2O [periplasm] + pe160a [periplasm] -> 2-Acyl-sn-glycero-3-phosphoethanolamine-n-C120 [periplasm] + Hexadecanoate-n-C160 [periplasm]
   Genes: NGO1492

79. PE160babcpp
   ATP [cytosol] + H2O [cytosol] + pe160b [cytosol] -> ADP [cytosol] + H [cytosol] + pe160b [periplasm] + Phosphate [cytosol]
   Genes: NGO1682 and NGO1801

80. PLIPA1E160b
   1e-07 Calcium [cytosol] + H2O [periplasm] + pe160b [periplasm] -> 2-Acyl-sn-glycero-3-phosphoethanolamine-n-C140 [periplasm] + Hexadecanoate-n-C160 [periplasm]
   Genes: NGO1492

81. PE160cabcpp
   ATP [cytosol] + H2O [cytosol] + pe160c [cytosol] -> ADP [cytosol] + H [cytosol] + pe160c [periplasm] + Phosphate [cytosol]
   Genes: NGO1682 and NGO1801

82. PLIPA1E160c
   1e-07 Calcium [cytosol] + H2O [periplasm] + pe160c [periplasm] -> 2-Acyl-sn-glycero-3-phosphoethanolamine-n-C161(t9) [periplasm] + Hexadecanoate-n-C160 [periplasm]
   Genes: NGO1492

83. 2AGpe161tipp
   2-Acyl-sn-glycero-3-phosphoethanolamine-n-C161(t9) [periplasm] -> 2-Acyl-sn-glycero-3-phosphoethanolamine-n-C161(t9) [cytosol]
   Genes: NGO1682 and NGO1801

84. PE160eabcpp
   ATP [cytosol] + H2O [cytosol] + pe160e [cytosol] -> ADP [cytosol] + H [cytosol] + pe160e [periplasm] + Phosphate [cytosol]
   Genes: NGO1682 and NGO1801

85. PLIPA1E160e
   1e-07 Calcium [cytosol] + H2O [periplasm] + pe160e [periplasm] -> 2-Acyl-sn-glycero-3-phosphoethanolamine-n-C180 [periplasm] + Hexadecanoate-n-C160 [periplasm]
   Genes: NGO1492

86. pe161abcpp
   ATP [cytosol] + H2O [cytosol] + Phosphatidylethanolamine (dihexadec-9enoyl, n-C16:1) [cytosol] -> ADP [cytosol] + H [cytosol] + Phosphatidylethanolamine (dihexadec-9enoyl, n-C16:1) [periplasm] + Phosphate [cytosol]
   Genes: NGO1682 and NGO1801

87. PLIPA1E161a
   1e-07 Calcium [cytosol] + H2O [periplasm] + Phosphatidylethanolamine (dihexadec-9enoyl, n-C16:1) [periplasm] -> 2-Acyl-sn-glycero-3-phosphoethanolamine-n-C161(t9) [periplasm] + Hexadeca-trans-9-enoyloate-n-C161 [periplasm]
   Genes: NGO1492

88. pe181abcpp
   ATP [cytosol] + H2O [cytosol] + phosphatidylethanolamine-dioctadec-7-enoyl-n-C181 [cytosol] -> ADP [cytosol] + H [cytosol] + phosphatidylethanolamine-dioctadec-7-enoyl-n-C181 [periplasm] + Phosphate [cytosol]
   Genes: NGO1682 and NGO1801

89. PG141babcpp
   ATP [cytosol] + H2O [cytosol] + Phosphatidylglycerol-1-dodecanoyl-2-hexadeca-trans-9-enoyl-n-141b [cytosol] -> ADP [cytosol] + H [cytosol] + Phosphatidylglycerol-1-dodecanoyl-2-hexadeca-trans-9-enoyl-n-141b [periplasm] + Phosphate [cytosol]
   Genes: NGO1682 and NGO1801

90. PLIPA1G141b
   1e-07 Calcium [cytosol] + H2O [periplasm] + Phosphatidylglycerol-1-dodecanoyl-2-hexadeca-trans-9-enoyl-n-141b [periplasm] -> 2-Acyl-sn-glycero-3-phosphoglycerol-n-C181(c7) [periplasm] + tetradecanoate-n-C140 [periplasm]
   Genes: NGO1492

91. 2agpg181tipp
   2-Acyl-sn-glycero-3-phosphoglycerol-n-C181(c7) [periplasm] -> 2-Acyl-sn-glycero-3-phosphoglycerol-n-C181(c7) [cytosol]
   Genes: NGO1682 and NGO1801

92. PG160aabcpp
   ATP [cytosol] + H2O [cytosol] + Phosphatidylglycerol-1-hexadecanoyl-2-dodecanoyl-n-160a [cytosol] -> ADP [cytosol] + H [cytosol] + Phosphatidylglycerol-1-hexadecanoyl-2-dodecanoyl-n-160a [periplasm] + Phosphate [cytosol]
   Genes: NGO1682 and NGO1801

93. PLIPA1G160a
   1e-07 Calcium [cytosol] + H2O [periplasm] + Phosphatidylglycerol-1-hexadecanoyl-2-dodecanoyl-n-160a [periplasm] -> 2-Acyl-sn-glycero-3-phosphoglycerol-n-C120 [periplasm] + Hexadecanoate-n-C160 [periplasm]
   Genes: NGO1492

94. PG160babcpp
   ATP [cytosol] + H2O [cytosol] + Phosphatidylglycerol-1-hexadecanoyl-2-myristoyl-n-160b [cytosol] -> ADP [cytosol] + H [cytosol] + Phosphatidylglycerol-1-hexadecanoyl-2-myristoyl-n-160b [periplasm] + Phosphate [cytosol]
   Genes: NGO1682 and NGO1801

95. PLIPA1G160b
   1e-07 Calcium [cytosol] + H2O [periplasm] + Phosphatidylglycerol-1-hexadecanoyl-2-myristoyl-n-160b [periplasm] -> 2-Acyl-sn-glycero-3-phosphoglycerol-n-C140 [periplasm] + Hexadecanoate-n-C160 [periplasm]
   Genes: NGO1492

96. PG160cabcpp
   ATP [cytosol] + H2O [cytosol] + Phosphatidylglycerol-1-hexadecanoyl-2-hexadeca-trans-9-enoyl-n-160c [cytosol] -> ADP [cytosol] + H [cytosol] + Phosphatidylglycerol-1-hexadecanoyl-2-hexadeca-trans-9-enoyl-n-160c [periplasm] + Phosphate [cytosol]
   Genes: NGO1682 and NGO1801

97. PLIPA1G160c
   1e-07 Calcium [cytosol] + H2O [periplasm] + Phosphatidylglycerol-1-hexadecanoyl-2-hexadeca-trans-9-enoyl-n-160c [periplasm] -> 2-Acyl-sn-glycero-3-phosphoglycerol-n-C161(t9) [periplasm] + Hexadecanoate-n-C160 [periplasm]
   Genes: NGO1492

98. 2AGpg161tipp
   2-Acyl-sn-glycero-3-phosphoglycerol-n-C161(t9) [periplasm] -> 2-Acyl-sn-glycero-3-phosphoglycerol-n-C161(t9) [cytosol]
   Genes: NGO1682 and NGO1801

99. PG160eabcpp
   ATP [cytosol] + H2O [cytosol] + Phosphatidylglycerol-1-2-dihexadec-trans-9-enoyl-n-160e [cytosol] -> ADP [cytosol] + H [cytosol] + Phosphatidylglycerol-1-2-dihexadec-trans-9-enoyl-n-160e [periplasm] + Phosphate [cytosol]
   Genes: NGO1682 and NGO1801

100. PLIPA1G160e
   1e-07 Calcium [cytosol] + H2O [periplasm] + Phosphatidylglycerol-1-2-dihexadec-trans-9-enoyl-n-160e [periplasm] -> 2-Acyl-sn-glycero-3-phosphoglycerol-n-C180 [periplasm] + Hexadecanoate-n-C160 [periplasm]
   Genes: NGO1492

101. pg161abcpp
   ATP [cytosol] + H2O [cytosol] + Phosphatidylglycerol-1-hexadec-trans-9-enoyl-2-octadeca-cis-7-enoyl-n-161a [cytosol] -> ADP [cytosol] + H [cytosol] + Phosphatidylglycerol-1-hexadec-trans-9-enoyl-2-octadeca-cis-7-enoyl-n-161a [periplasm] + Phosphate [cytosol]
   Genes: NGO1682 and NGO1801

102. PLIPA1G161a
   1e-07 Calcium [cytosol] + H2O [periplasm] + Phosphatidylglycerol-1-hexadec-trans-9-enoyl-2-octadeca-cis-7-enoyl-n-161a [periplasm] -> 2-Acyl-sn-glycero-3-phosphoglycerol-n-C161(t9) [periplasm] + Hexadeca-trans-9-enoyloate-n-C161 [periplasm]
   Genes: NGO1492

103. pg181abcpp
   ATP [cytosol] + H2O [cytosol] + Phosphatidylglycerol-dioctadec-7-enoyl-n-C181 [cytosol] -> ADP [cytosol] + H [cytosol] + Phosphatidylglycerol-dioctadec-7-enoyl-n-C181 [periplasm] + Phosphate [cytosol]
   Genes: NGO1682 and NGO1801

104. PGP141babcpp
   ATP [cytosol] + H2O [cytosol] + Phosphatidylglycerophosphate-1-dodecanoyl-2-hexadeca-trans-9-enoyl-n-141b [cytosol] -> ADP [cytosol] + H [cytosol] + Phosphatidylglycerophosphate-1-dodecanoyl-2-hexadeca-trans-9-enoyl-n-141b [periplasm] + Phosphate [cytosol]
   Genes: NGO1682 and NGO1801

105. PGP160aabcpp
   ATP [cytosol] + H2O [cytosol] + Phosphatidylglycerophosphate-1-hexadecanoyl-2-dodecanoyl-n-160a [cytosol] -> ADP [cytosol] + H [cytosol] + Phosphatidylglycerophosphate-1-hexadecanoyl-2-dodecanoyl-n-160a [periplasm] + Phosphate [cytosol]
   Genes: NGO1682 and NGO1801

106. PGP160babcpp
   ATP [cytosol] + H2O [cytosol] + Phosphatidylglycerophosphate-1-hexadecanoyl-2-myristoyl-n-160b [cytosol] -> ADP [cytosol] + H [cytosol] + Phosphatidylglycerophosphate-1-hexadecanoyl-2-myristoyl-n-160b [periplasm] + Phosphate [cytosol]
   Genes: NGO1682 and NGO1801

107. PGP160cabcpp
   ATP [cytosol] + H2O [cytosol] + Phosphatidylglycerophosphate-1-hexadecanoyl-2-hexadeca-trans-9-enoyl-n-160c [cytosol] -> ADP [cytosol] + H [cytosol] + Phosphatidylglycerophosphate-1-hexadecanoyl-2-hexadeca-trans-9-enoyl-n-160c [periplasm] + Phosphate [cytosol]
   Genes: NGO1682 and NGO1801

108. PGP160eabcpp
   ATP [cytosol] + H2O [cytosol] + Phosphatidylglycerophosphate-1-2-dihexadec-trans-9-enoyl-n-160e [cytosol] -> ADP [cytosol] + H [cytosol] + Phosphatidylglycerophosphate-1-2-dihexadec-trans-9-enoyl-n-160e [periplasm] + Phosphate [cytosol]
   Genes: NGO1682 and NGO1801

109. pgp161abcpp
   ATP [cytosol] + H2O [cytosol] + Phosphatidylglycerophosphate-1-hexadec-trans-9-enoyl-2-octadeca-cis-7-enoyl-n-161a [cytosol] -> ADP [cytosol] + H [cytosol] + Phosphatidylglycerophosphate-1-hexadec-trans-9-enoyl-2-octadeca-cis-7-enoyl-n-161a [periplasm] + Phosphate [cytosol]
   Genes: NGO1682 and NGO1801

110. pgp181abcpp
   ATP [cytosol] + H2O [cytosol] + Phosphatidylglycerophosphate-dioctadec-7-enoyl-n-C181 [cytosol] -> ADP [cytosol] + H [cytosol] + Phosphatidylglycerophosphate-dioctadec-7-enoyl-n-C181 [periplasm] + Phosphate [cytosol]
   Genes: NGO1682 and NGO1801

111. PHEabcpp
   ATP [cytosol] + H2O [cytosol] + L-Phenylalanine [periplasm] -> ADP [cytosol] + H [cytosol] + L-Phenylalanine [cytosol] + Phosphate [cytosol]
   Genes: (NGO0374 and NGO0373 and NGO0372) or (NGO0968 and NGO0269 and NGO1152)

112. PHEt1pp
   H [periplasm] + L-Phenylalanine [periplasm] <-> H [cytosol] + L-Phenylalanine [cytosol]
   Genes: NGO1290 or NGO1787

113. PROt1pp
   Sodium [periplasm] + L-Proline [periplasm] <-> Sodium [cytosol] + L-Proline [cytosol]
   Genes: NGO1957 or NGO1552

114. PYRtrpp
   H [periplasm] + Pyruvate [periplasm] -> H [cytosol] + Pyruvate [cytosol]
   Genes: Orphan

115. L-serine transport via ABC system
   ATP [cytosol] + H2O [cytosol] + L-Serine [periplasm] -> ADP [cytosol] + H [cytosol] + Phosphate [cytosol] + L-Serine [cytosol]
   Genes: (NGO0374 and NGO0373 and NGO0372) or (NGO0968 and NGO0269 and NGO1152)

116. SERt1rpp
   H [periplasm] + L-Serine [periplasm] <-> H [cytosol] + L-Serine [cytosol]
   Genes: NGO1290 or NGO1787

117. SERt2pp
   Sodium [periplasm] + L-Serine [periplasm] -> Sodium [cytosol] + L-Serine [cytosol]
   Genes: NGO1957

118. SUCCt2pp
   Sodium [periplasm] + Succinate [periplasm] -> Sodium [cytosol] + Succinate [cytosol]
   Genes: NGO0377 or NGO1957

119. TFFE
   Transferrin [extracellular space] -> Transferrin residue [extracellular space] + 2 Fe3 [periplasm]
   Genes: NGO1496 and NGO1495 and NGO1379 and NGO1378 and (Blank or NGO1377) and NGO0217 and NGO0216 and (Blank or NGO0215)

120. FE3abcpp1
   ATP [cytosol] + Fe3 [periplasm] + H2O [cytosol] -> ADP [cytosol] + Fe3 [cytosol] + H [cytosol] + Phosphate [cytosol]
   Genes: NGO0216 and NGO0217 and (Blank or NGO0215)

121. THRt1rpp
   H [periplasm] + L-Threonine [periplasm] <-> H [cytosol] + L-Threonine [cytosol]
   Genes: NGO1290 or NGO1787

122. TRPabcpp
   ATP [cytosol] + H2O [cytosol] + L-Tryptophan [periplasm] -> ADP [cytosol] + H [cytosol] + Phosphate [cytosol] + L-Tryptophan [cytosol]
   Genes: (NGO0374 and NGO0373 and NGO0372) or (NGO0968 and NGO0269 and NGO1152)

123. TRPt1rpp
   H [periplasm] + L-Tryptophan [periplasm] <-> H [cytosol] + L-Tryptophan [cytosol]
   Genes: NGO2073 or NGO1290 or NGO1787

124. TYRabcpp
   ATP [cytosol] + H2O [cytosol] + L-Tyrosine [periplasm] -> ADP [cytosol] + H [cytosol] + Phosphate [cytosol] + L-Tyrosine [cytosol]
   Genes: (NGO0374 and NGO0373 and NGO0372) or (NGO0968 and NGO0269 and NGO1152)

125. TYRt1rpp
   H [periplasm] + L-Tyrosine [periplasm] <-> H [cytosol] + L-Tyrosine [cytosol]
   Genes: NGO2073

126. URAt1pp
   H [periplasm] + Uracil [periplasm] -> H [cytosol] + Uracil [cytosol]
   Genes: NGO0589 or NGO1527

127. VALt1pp
   H [periplasm] + L-Valine [periplasm] <-> H [cytosol] + L-Valine [cytosol]
   Genes: NGO1290 or NGO1787

Subsystem: Transport